Path2Models BMID000000142328: Alanine, aspartate and glutamate metabolism
Organism: Neisseria meningitidis serogroup B (strain alpha710)
28 reactions and 20 genes.
The model assigns no subsystems; reactions are grouped by the KEGG pathway of their KEGG reaction, so a group may be only a fragment of its pathway. Arrows are two-way because the pipeline did not curate directions.

1. 5-phosphoribosylamine:diphosphate phospho-alpha-D-ribosyltransferase (glutamate-amidating) (MNXR55597_i), EC 2.4.2.14
   H2O + L-glutamine zwitterion + 5-phosphoribosyl diphosphate <=> diphosphate(3-) + 5-phosphonato-D-ribosylaminium(1-) + L-glutamate  (intracellular)
   Genes: NMBB_0774

2. hydrogen-carbonate:L-glutamine amido-ligase (ADP-forming, carbamate-phosphorylating) (MNXR33037_i), EC 6.3.5.5
   H2O + 2 ATP + L-glutamine zwitterion + bicarbonate <=> 2 H(+) + carbamoyl phosphate(2-) + 2 ADP + L-glutamate + phosphate  (intracellular)
   Genes: NMBB_2073 or NMBB_2113 or NMBB_2117

3. carbamoyl-phosphate:L-aspartate carbamoyltransferase (MNXR856_i), EC 2.1.3.2
   H(+) + N-carbamoyl-L-aspartate(2-) + phosphate <=> carbamoyl phosphate(2-) + L-aspartate(1-)  (intracellular)
   Genes: NMBB_0111 or NMBB_0112

4. IMP:L-aspartate ligase (GDP-forming) (MNXR54990_i), EC 6.3.4.4
   H(+) + IMP(2-) + L-aspartate(1-) + GTP <=> 2 H(+) + GDP(2-) + N(6)-(1,2-dicarboxylatoethyl)-AMP(4-) + phosphate  (intracellular)
   Genes: NMBB_0921

5. N6-(1,2-dicarboxyethyl)AMP AMP-lyase (fumarate-forming) (MNXR514_i), EC 4.3.2.2
   AMP + fumarate(2-) <=> N(6)-(1,2-dicarboxylatoethyl)-AMP(4-)  (intracellular)
   Genes: NMBB_0314

6. L-Asparagine amidohydrolase (MNXR842_i), EC 3.5.1.1, 3.5.1.38, 3.5.5.4
   NH4(+) + L-aspartate(1-) <=> L-asparagine zwitterion + H2O  (intracellular)
   Genes: NMBB_1940

7. L-aspartate:ammonia ligase (AMP-forming) (MNXR844_i), EC 6.3.1.1, 6.3.5.4
   H(+) + diphosphate(3-) + AMP + L-asparagine zwitterion <=> NH4(+) + ATP + L-aspartate(1-)  (intracellular)
   Genes: NMBB_1940

8. L-Aspartic acid:oxygen oxidoreductase (deaminating) (MNXR863_i), EC 1.4.3.15, 1.4.3.16, 1.4.3.2
   H2O + dioxygen + L-aspartate(1-) <=> NH4(+) + hydrogen peroxide + oxaloacetate  (intracellular)
   Genes: NMBB_0431

9. L-Aspartate ammonia-lyase (MNXR869_i), EC 3.5.1.38, 4.3.1.1
   NH4(+) + fumarate(2-) <=> L-aspartate(1-)  (intracellular)
   Genes: NMBB_1375

10. L-Citrulline:L-aspartate ligase (AMP-forming) (MNXR783_i), EC 6.3.4.5
   H(+) + diphosphate(3-) + AMP + (N(omega)-L-arginino)succinate(1-) <=> L-citrulline zwitterion + ATP + L-aspartate(1-)  (intracellular)
   Genes: NMBB_2425

11. L-aspartate:L-glutamine amido-ligase (AMP-forming) (MNXR33036_i), EC 6.3.5.4
   H2O + ATP + L-glutamine zwitterion + L-aspartate(1-) <=> H(+) + diphosphate(3-) + AMP + L-asparagine zwitterion + L-glutamate  (intracellular)
   Genes: NMBB_1940

12. L-Alanine:2-oxoglutarate aminotransferase (MNXR32635_i), EC 2.6.1.2
   pyruvate + L-glutamate <=> 2-oxoglutarate + L-alanine zwitterion  (intracellular)
   Genes: NMBB_1071

13. L-glutamate:NAD+ oxidoreductase (deaminating) (MNXR32818_i), EC 1.4.1.2, 1.4.1.3, 1.4.1.4
   H2O + NAD(+) + L-glutamate <=> H(+) + NADH(2-) + NH4(+) + 2-oxoglutarate  (intracellular)
   Genes: NMBB_1068 or NMBB_1961

14. L-Glutamate:NADP+ oxidoreductase (deaminating) (MNXR33333_i), EC 1.4.1.13, 1.4.1.2, 1.4.1.3, 1.4.1.4
   H2O + NADP(+) + L-glutamate <=> H(+) + NH4(+) + 2-oxoglutarate + NADPH  (intracellular)
   Genes: NMBB_1961 or NMBB_1068

15. L-glutamate:NAD+ oxidoreductase (transaminating) (MNXR31608_i), EC 1.4.1.14
   H(+) + NADH(2-) + 2-oxoglutarate + L-glutamine zwitterion <=> NAD(+) + 2 L-glutamate  (intracellular)
   Genes: NMBB_1068 or NMBB_1961

16. L-Glutamate:ammonia ligase (ADP-forming) (MNXR32767_i), EC 6.3.1.2
   H(+) + L-glutamine zwitterion + ADP + phosphate <=> NH4(+) + ATP + L-glutamate  (intracellular)
   Genes: NMBB_0403

17. (S)-1-pyrroline-5-carboxylate:NAD+ oxidoreductase (MNXR32068_i), EC 1.5.1.-, 1.5.1.12
   2 H2O + (S)-1-pyrroline-5-carboxylate + NAD(+) <=> H(+) + NADH(2-) + L-glutamate  (intracellular)
   Genes: NMBB_0441

18. (S)-1-pyrroline-5-carboxylate:NADP+ oxidoreductase (MNXR32829_i), EC 1.5.1.12
   2 H2O + (S)-1-pyrroline-5-carboxylate + NADP(+) <=> H(+) + NADPH + L-glutamate  (intracellular)
   Genes: NMBB_0441

19. L-glutamine:D-fructose-6-phosphate isomerase (deaminating) (MNXR37162_i), EC 2.6.1.16
   L-glutamine zwitterion + beta-D-fructofuranose 6-phosphate(2-) <=> 2-ammonio-2-deoxy-D-glucopyranose 6-phosphate(1-) + L-glutamate  (intracellular)
   Genes: NMBB_0034

20. L-Glutamine amidohydrolase (MNXR32746_i), EC 1.4.1.13, 1.4.7.1, 3.5.1.2, 3.5.1.38, 4.3.3.6, 6.3.5.4, 6.3.5.5
   H2O + L-glutamine zwitterion <=> NH4(+) + L-glutamate  (intracellular)
   Genes: NMBB_0403

21. L-Glutamate:NADP+ oxidoreductase (transaminating) (MNXR31609_i), EC 1.4.1.13
   H(+) + 2-oxoglutarate + L-glutamine zwitterion + NADPH <=> NADP(+) + 2 L-glutamate  (intracellular)
   Genes: NMBB_1068 or NMBB_1961

22. L-Aspartate:2-oxoglutarate aminotransferase (MNXR32641_i), EC 2.6.1.1
   oxaloacetate + L-glutamate <=> 2-oxoglutarate + L-aspartate(1-)  (intracellular)
   Genes: NMBB_1071

23. L-alanine:oxaloacetate aminotransferase (MNXR14595_i), EC 2.6.1.12
   pyruvate + L-aspartate(1-) <=> L-alanine zwitterion + oxaloacetate  (intracellular)
   Genes: NMBB_1071

24. L-Alanine:glyoxylate aminotransferase (MNXR574_i), EC 2.6.1.44
   pyruvate + glycine <=> L-alanine zwitterion + glyoxylate  (intracellular)
   Genes: NMBB_1071

25. L-Alanine:NAD+ oxidoreductase (deaminating) (MNXR621_i), EC 1.4.1.1
   H2O + L-alanine zwitterion + NAD(+) <=> H(+) + NADH(2-) + NH4(+) + pyruvate  (intracellular)
   Genes: NMBB_1071

26. Succinate-semialdehyde:NAD+ oxidoreductase (MNXR4909_i), EC 1.2.1.16, 1.2.1.24
   2 H(+) + NADH(2-) + succinate(2-) <=> 4-oxobutanoate + H2O + NAD(+)  (intracellular)
   Genes: NMBB_1056

27. Succinate-semialdehyde:NADP+ oxidoreductase (MNXR4910_i), EC 1.2.1.16, 1.2.1.79
   2 H(+) + succinate(2-) + NADPH <=> 4-oxobutanoate + H2O + NADP(+)  (intracellular)
   Genes: NMBB_1056

28. 2-(Nomega-L-arginino)succinate arginine-lyase (fumarate-forming) (MNXR782_i), EC 4.3.2.1
   L-argininium(1+) + fumarate(2-) <=> (N(omega)-L-arginino)succinate(1-)  (intracellular)
   Genes: NMBB_0712